Pathway: Biosynthesis of nucleotide sugars - Campylobacter jejuni subsp. jejuni 81116
KEGG pathway cju01250
Organism: Campylobacter jejuni subsp. jejuni 81116 (Prokaryotes > Bacteria > Campylobacterota > Campylobacter)
Genes are placed on KEGG's reference pathway by orthology. The organism may not use every step.
Class: Pathway map

UDP-MurNAc biosynthesis, Fru-6P => UDP-MurNAc (module M00995, complete in this genome):
Step 1: D-Fructose 6-phosphate => D-Glucosamine 6-phosphate. L-Glutamine + D-Fructose 6-phosphate <=> L-Glutamate + D-Glucosamine 6-phosphate (R00768, EC 2.6.1.16). Catalysed by glutamine---fructose-6-phosphate transaminase (isomerizing): glmS (C8J_1283).
Step 2: D-Glucosamine 6-phosphate => alpha-D-Glucosamine 1-phosphate. alpha-D-Glucosamine 1-phosphate <=> D-Glucosamine 6-phosphate (R02060, EC 5.4.2.10). Catalysed by phosphoglucosamine mutase: C8J_0336.
Step 3: alpha-D-Glucosamine 1-phosphate => N-Acetyl-alpha-D-glucosamine 1-phosphate. Acetyl-CoA + alpha-D-Glucosamine 1-phosphate <=> CoA + N-Acetyl-alpha-D-glucosamine 1-phosphate (R05332, EC 2.3.1.157). Catalysed by bifunctional UDP-N-acetylglucosamine pyrophosphorylase / glucosamine-1-phosphate N-acetyltransferase: glmU (C8J_0768).
Step 4: N-Acetyl-alpha-D-glucosamine 1-phosphate => UDP-N-acetyl-alpha-D-glucosamine. UTP + N-Acetyl-alpha-D-glucosamine 1-phosphate <=> Diphosphate + UDP-N-acetyl-alpha-D-glucosamine (R00416, EC 2.7.7.23). Catalysed by bifunctional UDP-N-acetylglucosamine pyrophosphorylase / glucosamine-1-phosphate N-acetyltransferase: glmU.
Step 5: UDP-N-acetyl-alpha-D-glucosamine => UDP-N-acetyl-3-(1-carboxyvinyl)-D-glucosamine. Phosphoenolpyruvate + UDP-N-acetyl-alpha-D-glucosamine <=> UDP-N-acetyl-3-(1-carboxyvinyl)-D-glucosamine + Orthophosphate (R00660, EC 2.5.1.7). Catalysed by UDP-N-acetylglucosamine 1-carboxyvinyltransferase: murA (C8J_0805).
Step 6: UDP-N-acetyl-3-(1-carboxyvinyl)-D-glucosamine => UDP-N-acetylmuramate. UDP-N-acetylmuramate + NAD+ <=> UDP-N-acetyl-3-(1-carboxyvinyl)-D-glucosamine + NADH + H+ (R03191, EC 1.3.1.98). Catalysed by UDP-N-acetylmuramate dehydrogenase: murB (C8J_1577). Alternatively: UDP-N-acetylmuramate + NADP+ <=> UDP-N-acetyl-3-(1-carboxyvinyl)-D-glucosamine + NADPH + H+ (R03192, EC 1.3.1.98). Catalysed by UDP-N-acetylmuramate dehydrogenase: murB.

CMP-Pse5Ac7Ac biosynthesis, UDP-GlcNAc => CMP-Pse5Ac7Ac (module M01007, complete in this genome):
Step 1: UDP-N-acetyl-alpha-D-glucosamine => UDP-2-acetamido-2,6-dideoxy-beta-L-arabino-hexos-4-ulose. UDP-N-acetyl-alpha-D-glucosamine <=> UDP-2-acetamido-2,6-dideoxy-beta-L-arabino-hexos-4-ulose + H2O (R09697, EC 4.2.1.115). Catalysed by UDP-N-acetylglucosamine 4,6-dehydratase: C8J_1236.
Step 2: UDP-2-acetamido-2,6-dideoxy-beta-L-arabino-hexos-4-ulose => UDP-4-amino-4,6-dideoxy-N-acetyl-beta-L-altrosamine. UDP-4-amino-4,6-dideoxy-N-acetyl-beta-L-altrosamine + 2-Oxoglutarate <=> UDP-2-acetamido-2,6-dideoxy-beta-L-arabino-hexos-4-ulose + L-Glutamate (R09825, EC 2.6.1.92). Catalysed by UDP-4-amino-4,6-dideoxy-L-N-acetyl-beta-L-altrosamine transaminase: C8J_1237.
Step 3: UDP-4-amino-4,6-dideoxy-N-acetyl-beta-L-altrosamine => UDP-2,4-bis(acetamido)-2,4,6-trideoxy-beta-L-altropyranose. UDP-4-amino-4,6-dideoxy-N-acetyl-beta-L-altrosamine + Acetyl-CoA <=> UDP-2,4-bis(acetamido)-2,4,6-trideoxy-beta-L-altropyranose + CoA (R09842, EC 2.3.1.202). Catalysed by UDP-4-amino-4,6-dideoxy-N-acetyl-beta-L-altrosamine N-acetyltransferase: C8J_1246, C8J_1247.
Step 4: UDP-2,4-bis(acetamido)-2,4,6-trideoxy-beta-L-altropyranose => 2,4-Bis(acetamido)-2,4,6-trideoxy-beta-L-altropyranose. UDP-2,4-bis(acetamido)-2,4,6-trideoxy-beta-L-altropyranose + H2O <=> 2,4-Bis(acetamido)-2,4,6-trideoxy-beta-L-altropyranose + UDP (R09834, EC 3.6.1.57). Catalysed by UDP-2,4-diacetamido-2,4,6-trideoxy-beta-L-altropyranose hydrolase: C8J_1245.
Step 5: 2,4-Bis(acetamido)-2,4,6-trideoxy-beta-L-altropyranose => Pseudaminic acid. 2,4-Bis(acetamido)-2,4,6-trideoxy-beta-L-altropyranose + Phosphoenolpyruvate + H2O <=> Pseudaminic acid + Orthophosphate (R09841, EC 2.5.1.97). Catalysed by pseudaminic acid synthase: neuB (C8J_1251).
Step 6: Pseudaminic acid => CMP-pseudaminic acid. Pseudaminic acid + CTP <=> CMP-pseudaminic acid + Diphosphate (R09843, EC 2.7.7.81). Catalysed by pseudaminic acid cytidylyltransferase: neuA2 (C8J_1244).

ADP-LDmanHep biosynthesis, sedoheptulose-7P => ADP-LDmanHep (module M00064, complete in this genome):
Step 1: Sedoheptulose 7-phosphate <=> D-glycero-beta-D-manno-Heptose 7-phosphate (R05645, EC 5.3.1.28). Catalysed by D-sedoheptulose 7-phosphate isomerase: gmhA-1 (C8J_1095).
Step 2: D-glycero-beta-D-manno-Heptose 7-phosphate => D-glycero-beta-D-manno-Heptose 1,7-bisphosphate. ATP + D-glycero-beta-D-manno-Heptose 7-phosphate <=> ADP + D-glycero-beta-D-manno-Heptose 1,7-bisphosphate (R05646, EC 2.7.1.167). Catalysed by D-beta-D-heptose 7-phosphate kinase / D-beta-D-heptose 1-phosphate adenosyltransferase: waaE (C8J_1096).
Step 3: D-glycero-beta-D-manno-Heptose 1,7-bisphosphate => D-glycero-beta-D-manno-Heptose 1-phosphate. D-glycero-beta-D-manno-Heptose 1,7-bisphosphate + H2O <=> D-glycero-beta-D-manno-Heptose 1-phosphate + Orthophosphate (R05647, EC 3.1.3.82). Catalysed by D-glycero-D-manno-heptose 1,7-bisphosphate phosphatase: C8J_1098.
Step 4: D-glycero-beta-D-manno-Heptose 1-phosphate => ADP-D-glycero-beta-D-manno-heptose. ATP + D-glycero-beta-D-manno-Heptose 1-phosphate <=> Diphosphate + ADP-D-glycero-beta-D-manno-heptose (R05644, EC 2.7.7.70). Catalysed by D-beta-D-heptose 7-phosphate kinase / D-beta-D-heptose 1-phosphate adenosyltransferase: waaE.
Step 5: ADP-D-glycero-beta-D-manno-heptose <=> ADP-L-glycero-beta-D-manno-heptose (R05176, EC 5.1.3.20). Catalysed by ADP-L-glycero-D-manno-heptose 6-epimerase: waaD (C8J_1097).

CMP-KDO biosynthesis, ribulose-5P => CMP-KDO (module M00063, complete in this genome):
Step 1: D-Ribulose 5-phosphate => D-Arabinose 5-phosphate. D-Arabinose 5-phosphate <=> D-Ribulose 5-phosphate (R01530, EC 5.3.1.13). Catalysed by arabinose-5-phosphate isomerase: kpsF (C8J_1350).
Step 2: D-Arabinose 5-phosphate => 3-Deoxy-D-manno-octulosonate 8-phosphate. 3-Deoxy-D-manno-octulosonate 8-phosphate + Orthophosphate <=> Phosphoenolpyruvate + D-Arabinose 5-phosphate + H2O (R03254, EC 2.5.1.55). Catalysed by 2-dehydro-3-deoxyphosphooctonate aldolase (KDO 8-P synthase): kdsA (C8J_0359).
Step 3: 3-Deoxy-D-manno-octulosonate 8-phosphate => 3-Deoxy-D-manno-octulosonate. 3-Deoxy-D-manno-octulosonate 8-phosphate + H2O <=> 3-Deoxy-D-manno-octulosonate + Orthophosphate (R03350, EC 3.1.3.45). Catalysed by 3-deoxy-D-manno-octulosonate 8-phosphate phosphatase (KDO 8-P phosphatase): C8J_0606.
Step 4: 3-Deoxy-D-manno-octulosonate => CMP-3-deoxy-D-manno-octulosonate. CTP + 3-Deoxy-D-manno-octulosonate <=> Diphosphate + CMP-3-deoxy-D-manno-octulosonate (R03351, EC 2.7.7.38). Catalysed by 3-deoxy-manno-octulosonate cytidylyltransferase (CMP-KDO synthetase): kdsB (C8J_0764).

UDP-BacNAc4NAc biosynthesis, UDP-GlcNAc => UDP-BacNAc4NAc (module M01010, complete in this genome):
Step 1: UDP-N-acetyl-alpha-D-glucosamine => UDP-2-acetamido-4-dehydro-2,6-dideoxyglucose. UDP-N-acetyl-alpha-D-glucosamine <=> UDP-2-acetamido-4-dehydro-2,6-dideoxyglucose + H2O (R10266, EC 4.2.1.135). Catalysed by UDP-N-acetylglucosamine 4,6-dehydratase: wlaL (C8J_1061).
Step 2: UDP-2-acetamido-4-dehydro-2,6-dideoxyglucose => UDP-2-acetamido-4-amino-2,4,6-trideoxy-alpha-D-glucose. UDP-2-acetamido-4-amino-2,4,6-trideoxy-alpha-D-glucose + 2-Oxoglutarate <=> UDP-2-acetamido-4-dehydro-2,6-dideoxyglucose + L-Glutamate (R04529, EC 2.6.1.34). Catalysed by UDP-N-acetylbacillosamine transaminase: wlaK (C8J_1062).
Step 3: UDP-2-acetamido-4-amino-2,4,6-trideoxy-alpha-D-glucose => UDP-N,N'-diacetylbacillosamine. UDP-2-acetamido-4-amino-2,4,6-trideoxy-alpha-D-glucose + Acetyl-CoA <=> UDP-N,N'-diacetylbacillosamine + CoA (R10099, EC 2.3.1.203). Catalysed by UDP-N-acetylbacillosamine N-acetyltransferase: pglD (C8J_1063).

UDP-Galf biosynthesis, UDP-Glc => UDP-Galf (module M01004, complete in this genome):
Step 1: UDP-glucose <=> UDP-alpha-D-galactose (R00291, EC 5.1.3.2). Catalysed by UDP-glucose 4-epimerase: galE (C8J_1071), C8J_1344.
Step 2: UDP-alpha-D-galactose <=> UDP-alpha-D-galactofuranose (R00505, EC 5.4.99.9). Catalysed by UDP-galactopyranose mutase: C8J_1343.

UDP-Glc biosynthesis, Glc => UDP-Glc (module M00549, partly present):
Step 1: alpha-D-Glucose => alpha-D-Glucose 6-phosphate. Reaction R01786 or R02189. No gene is listed for this step.
Step 2: alpha-D-Glucose 6-phosphate => D-Glucose 1-phosphate. D-Glucose 1-phosphate <=> alpha-D-Glucose 6-phosphate (R00959, EC 5.4.2.2). Catalysed by phosphomannomutase / phosphoglucomutase: algC (C8J_1321).
Step 3: D-Glucose 1-phosphate => UDP-glucose. UTP + D-Glucose 1-phosphate <=> Diphosphate + UDP-glucose (R00289, EC 2.7.7.9). Catalysed by UTP--glucose-1-phosphate uridylyltransferase: galU (C8J_1435).

dTDP-L-Rha biosynthesis, Glc-1P => dTDP-L-Rha (module M00793, partly present):
Step 1: D-Glucose 1-phosphate => dTDP-glucose. dTTP + D-Glucose 1-phosphate <=> Diphosphate + dTDP-glucose (R02328, EC 2.7.7.24). Catalysed by glucose-1-phosphate thymidylyltransferase: C8J_1076.
Step 2: dTDP-glucose => dTDP-4-oxo-6-deoxy-D-glucose. dTDP-glucose <=> dTDP-4-oxo-6-deoxy-D-glucose + H2O (R06513, EC 4.2.1.46). Catalysed by dTDP-glucose 4,6-dehydratase: C8J_1077.
Step 3: dTDP-4-oxo-6-deoxy-D-glucose => dTDP-4-dehydro-beta-L-rhamnose. Reaction R06514. No gene is listed for this step.
Step 4: dTDP-4-dehydro-beta-L-rhamnose => dTDP-L-rhamnose. Reaction R02777. No gene is listed for this step.

CMP-Neu5Ac biosynthesis, bacteria, UDP-GlcNAc => CMP-Neu5Ac (module M00922, partly present):
Step 1: UDP-N-acetyl-alpha-D-glucosamine => N-Acetyl-D-mannosamine. UDP-N-acetyl-alpha-D-glucosamine + H2O <=> N-Acetyl-D-mannosamine + UDP (R00414, EC 3.2.1.183). Catalysed by UDP-N-acetylglucosamine 2-epimerase (hydrolysing): C8J_1338.
Step 2: N-Acetyl-D-mannosamine => N-Acetylneuraminate. N-Acetylneuraminate + Orthophosphate <=> N-Acetyl-D-mannosamine + Phosphoenolpyruvate + H2O (R01804, EC 2.5.1.56). Catalysed by N-acetylneuraminate synthase: C8J_1339.
Step 3: N-Acetylneuraminate <=> CMP-N-acetylneuraminate. Reaction R01117. No gene is listed for this step.

GDP-DDmanHep biosynthesis, sedoheptulose-7P => GDP-DDmanHep (module M01028, partly present):
Step 1: Sedoheptulose 7-phosphate <=> D-glycero-alpha-D-manno-Heptose 7-phosphate (R09769, EC 5.3.1.28). Catalysed by D-sedoheptulose 7-phosphate isomerase: gmhA-1.
Step 2: D-glycero-alpha-D-manno-Heptose 7-phosphate => D-glycero-alpha-D-manno-Heptose 1,7-bisphosphate. Reaction R09770. No gene is listed for this step.
Step 3: D-glycero-alpha-D-manno-Heptose 1,7-bisphosphate => D-glycero-alpha-D-manno-Heptose 1-phosphate. D-glycero-alpha-D-manno-Heptose 1,7-bisphosphate + H2O <=> D-glycero-alpha-D-manno-Heptose 1-phosphate + Orthophosphate (R09771, EC 3.1.3.83). Catalysed by D-glycero-D-manno-heptose 1,7-bisphosphate phosphatase: C8J_1098.
Step 4: D-glycero-alpha-D-manno-Heptose 1-phosphate => GDP-D-glycero-alpha-D-manno-heptose. Reaction R09772. No gene is listed for this step.

UDP-Xyl/L-Ara biosynthesis, UDP-Glc => UDP-Xyl => UDP-L-Ala (module M00997, partly present):
Step 1: UDP-glucose => UDP-glucuronate. UDP-glucose + H2O + 2 NAD+ <=> UDP-glucuronate + 2 NADH + 2 H+ (R00286, EC 1.1.1.22). Catalysed by UDPglucose 6-dehydrogenase: C8J_1345.
Step 2: UDP-glucuronate => UDP-D-xylose. UDP-glucuronate <=> UDP-D-xylose + CO2 (R01384, EC 4.1.1.35). Catalysed by UDP-glucuronate decarboxylase: C8J_1346.
Step 3: UDP-D-xylose <=> UDP-L-arabinose. Reaction R01473. No gene is listed for this step.

Further reactions:
* N-Acetyl-D-mannosamine 6-phosphate => N-Acetylneuraminate 9-phosphate. N-Acetylneuraminate 9-phosphate + Orthophosphate <=> N-Acetyl-D-mannosamine 6-phosphate + Phosphoenolpyruvate + H2O (R04435, EC 2.5.1.56). Catalysed by N-acetylneuraminate synthase: C8J_1339.
* UDP-2-acetamido-2-deoxy-alpha-D-ribo-hex-3-uluronate => UDP-2-acetamido-3-amino-2,3-dideoxy-alpha-D-glucuronate. UDP-2-acetamido-2-deoxy-alpha-D-ribo-hex-3-uluronate + L-Glutamate <=> UDP-2-acetamido-3-amino-2,3-dideoxy-alpha-D-glucuronate + 2-Oxoglutarate (R10141, EC 2.6.1.98). Catalysed by UDP-2-acetamido-2-deoxy-ribo-hexuluronate aminotransferase: C8J_0469.
* UDP-2-acetamido-3-amino-2,3-dideoxy-alpha-D-glucuronate => UDP-2,3-diacetamido-2,3-dideoxy-alpha-D-glucuronate. Acetyl-CoA + UDP-2-acetamido-3-amino-2,3-dideoxy-alpha-D-glucuronate <=> CoA + UDP-2,3-diacetamido-2,3-dideoxy-alpha-D-glucuronate (R10100, EC 2.3.1.201). Catalysed by UDP-2-acetamido-3-amino-2,3-dideoxy-glucuronate N-acetyltransferase: C8J_1080.
* D-Mannose 6-phosphate <=> D-Mannose 1-phosphate (R01818, EC 5.4.2.8). Catalysed by phosphomannomutase / phosphoglucomutase: algC.
* N,N'-Diacetyllegionaminate => CMP-N,N'-diacetyllegionaminate. CTP + N,N'-Diacetyllegionaminate <=> CMP-N,N'-diacetyllegionaminate + Diphosphate (R10182, EC 2.7.7.82). Catalysed by CMP-N,N'-diacetyllegionaminic acid synthase: C8J_1333.
* alpha-D-Glucose 6-phosphate <=> D-Fructose 6-phosphate (R13199, EC 5.3.1.9). Catalysed by glucose-6-phosphate isomerase: pgi (C8J_1434).
* UDP-L-arabinose <=> UDP-L-arabinofuranose (R09009, EC 5.4.99.9). Catalysed by UDP-galactopyranose mutase: C8J_1343.

Modules complete in this genome:
* CMP-KDO biosynthesis, ribulose-5P => CMP-KDO (M00063)
* ADP-LDmanHep biosynthesis, sedoheptulose-7P => ADP-LDmanHep (M00064)
* UDP-GlcNAc biosynthesis, prokaryotes, Fru-6P => UDP-GlcNAc (M00909)
* UDP-MurNAc biosynthesis, Fru-6P => UDP-MurNAc (M00995)
* CMP-Pse5Ac7Ac biosynthesis, UDP-GlcNAc => CMP-Pse5Ac7Ac (M01007)
* UDP-BacNAc4NAc biosynthesis, UDP-GlcNAc => UDP-BacNAc4NAc (M01010)
* UDP-Galf biosynthesis, UDP-Glc => UDP-Galf (M01004)
